A KEGG organism pathway
Organism: Mycolicibacterium boenickei (Prokaryotes > Bacteria > Actinomycetota > Mycolicibacterium) (part 3 of 3)
Projected from a reference pathway through KEGG orthologs, so not all of it need apply to this organism.

Further reactions:
D-Fructose 6-phosphate <=> D-Fructose 1,6-bisphosphate. ATP + D-Fructose 6-phosphate <=> ADP + D-Fructose 1,6-bisphosphate (R00756, EC 2.7.1.11). Catalysed by ATP-dependent phosphofructokinase / diphosphate-dependent phosphofructokinase: pfkA (MBOE_51800).
D-Fructose 1,6-bisphosphate <=> Glycerone phosphate + D-Glyceraldehyde 3-phosphate (R01068, EC 4.1.2.13). Catalysed by fructose-bisphosphate aldolase, class I: MBOE_41620; fructose-bisphosphate aldolase, class II: fbaA (MBOE_18950).
D-Glyceraldehyde 3-phosphate <=> Glycerone phosphate (R01015, EC 5.3.1.1). Catalysed by triosephosphate isomerase (TIM): tpiA (MBOE_45510).
D-Glyceraldehyde 3-phosphate <=> 3-Phospho-D-glyceroyl phosphate. D-Glyceraldehyde 3-phosphate + Orthophosphate + NAD+ <=> 3-Phospho-D-glyceroyl phosphate + NADH + H+ (R01061, EC 1.2.1.12). Catalysed by glyceraldehyde 3-phosphate dehydrogenase (phosphorylating): MBOE_16240, gapA (MBOE_45530).
D-Glyceraldehyde 3-phosphate + D-Fructose 6-phosphate <=> D-Erythrose 4-phosphate + D-Xylulose 5-phosphate. D-Fructose 6-phosphate + D-Glyceraldehyde 3-phosphate <=> D-Erythrose 4-phosphate + D-Xylulose 5-phosphate (R01067, EC 2.2.1.1). Catalysed by transketolase: MBOE_19560, MBOE_19570, tkt (MBOE_45380).
D-Glyceraldehyde 3-phosphate + Sedoheptulose 7-phosphate <=> D-Xylulose 5-phosphate + D-Ribose 5-phosphate. Sedoheptulose 7-phosphate + D-Glyceraldehyde 3-phosphate <=> D-Ribose 5-phosphate + D-Xylulose 5-phosphate (R01641, EC 2.2.1.1). Catalysed by transketolase: MBOE_19560, MBOE_19570, tkt.
D-Ribose 5-phosphate <=> 5-Phospho-alpha-D-ribose 1-diphosphate. ATP + D-Ribose 5-phosphate <=> AMP + 5-Phospho-alpha-D-ribose 1-diphosphate (R01049, EC 2.7.6.1). Catalysed by ribose-phosphate pyrophosphokinase: prs (MBOE_25410).
D-Ribose 5-phosphate <=> D-Ribulose 5-phosphate (R01056, EC 5.3.1.6). Catalysed by ribose 5-phosphate isomerase B: derI1 (MBOE_19510), MBOE_33340.
D-Glyceraldehyde 3-phosphate + Sedoheptulose 7-phosphate <=> D-Erythrose 4-phosphate + D-Fructose 6-phosphate. Sedoheptulose 7-phosphate + D-Glyceraldehyde 3-phosphate <=> D-Erythrose 4-phosphate + D-Fructose 6-phosphate (R08575, EC 2.2.1.2). Catalysed by transaldolase: tal (MBOE_45390).
D-Fructose 6-phosphate <=> D-Fructose 1,6-bisphosphate. D-Fructose 1,6-bisphosphate + H2O <=> D-Fructose 6-phosphate + Orthophosphate (R00762, EC 3.1.3.11). Catalysed by fructose-1,6-bisphosphatase II: glpX (MBOE_27160); fructose-bisphosphatase: MBOE_55320.
D-Fructose 6-phosphate <=> D-Fructose 1,6-bisphosphate. Diphosphate + D-Fructose 6-phosphate <=> Orthophosphate + D-Fructose 1,6-bisphosphate (R00764, EC 2.7.1.90). Catalysed by ATP-dependent phosphofructokinase / diphosphate-dependent phosphofructokinase: pfkA.
2-Oxoadipate <=> Glutaryl-CoA. 2-Oxoadipate + CoA + NAD+ <=> Glutaryl-CoA + CO2 + NADH + H+ (R01933, EC 1.2.1.-). Catalysed by dihydrolipoyl dehydrogenase: lpdA, pdhD.
Glutaryl-CoA <=> Crotonoyl-CoA. Glutaryl-CoA + Electron-transferring flavoprotein <=> Crotonoyl-CoA + Reduced electron-transferring flavoprotein + CO2 (R02488, EC 1.3.8.6). Catalysed by glutaryl-CoA dehydrogenase: MBOE_50710, MBOE_60510.
Indole <=> L-Tryptophan. L-Serine + Indole <=> L-Tryptophan + H2O (R00674, EC 4.2.1.20). Catalysed by tryptophan synthase alpha chain: trpA; tryptophan synthase beta chain: trpB; tryptophan synthase beta chain: MBOE_43180.
Urea <=> Urea-1-carboxylate. ATP + Urea + HCO3- <=> ADP + Orthophosphate + Urea-1-carboxylate (R00774, EC 6.3.4.6). Catalysed by urea/guanidine carboxylase: MBOE_53480.
Urea-1-carboxylate <=> CO2. Urea-1-carboxylate + H2O <=> 2 CO2 + 2 Ammonia (R00005, EC 3.5.1.54). Catalysed by allophanate hydrolase: atzF (MBOE_53470).
L-Arginine <=> L-Citrulline. L-Arginine + H2O <=> L-Citrulline + Ammonia (R00552, EC 3.5.3.6). Catalysed by arginine deiminase: arcA_1 (MBOE_25140), arcA_2 (MBOE_62460).
L-Arginine <=> Agmatine. L-Arginine <=> Agmatine + CO2 (R00566, EC 4.1.1.19). Catalysed by arginine decarboxylase: MBOE_14630.
Agmatine <=> Putrescine. Agmatine + H2O <=> Putrescine + Urea (R01157, EC 3.5.3.11). Catalysed by agmatinase: speB_5 (MBOE_41330).
Agmatine <=> N-Carbamoylputrescine. Agmatine + H2O <=> N-Carbamoylputrescine + Ammonia (R01416, EC 3.5.3.12). Catalysed by agmatine deiminase: MBOE_20390, MBOE_38160.
Propanoyl-CoA <=> (S)-Methylmalonyl-CoA. ATP + Propanoyl-CoA + HCO3- <=> ADP + Orthophosphate + (S)-Methylmalonyl-CoA (R01859, EC 6.4.1.3). Catalysed by acetyl-CoA/propionyl-CoA/long-chain acyl-CoA carboxylase, biotin carboxylase, biotin carboxyl carrier protein: MBOE_56280; acetyl-CoA/propionyl-CoA carboxylase carboxyl transferase subunit: MBOE_35980; propionyl-CoA/long-chain acyl-CoA carboxylase carboxyl transferase subunit: MBOE_56200; acyl-CoA carboxylase epsilon subunit: MBOE_56210.
Prephenate <=> 3-(4-Hydroxyphenyl)pyruvate. Prephenate + NAD+ <=> 3-(4-Hydroxyphenyl)pyruvate + CO2 + NADH + H+ (R01728, EC 1.3.1.12). Catalysed by prephenate dehydrogenase: MBOE_08330.
Isocitrate <=> Oxalosuccinate. Isocitrate + NADP+ <=> Oxalosuccinate + NADPH + H+ (R01899, EC 1.1.1.42). Catalysed by isocitrate dehydrogenase: MBOE_57500.
Oxalosuccinate <=> 2-Oxoglutarate. Oxalosuccinate <=> 2-Oxoglutarate + CO2 (R00268, EC 1.1.1.42). Catalysed by isocitrate dehydrogenase: MBOE_57500.
(S)-Malate <=> Oxaloacetate. (S)-Malate + Quinone <=> Oxaloacetate + Hydroquinone (R00361, EC 1.1.5.4). Catalysed by malate dehydrogenase (quinone): mqo (MBOE_49610).
(S)-Malate <=> Fumarate. (S)-Malate <=> Fumarate + H2O (R01082, EC 4.2.1.2). Catalysed by fumarate hydratase, class II: fumC (MBOE_27150).
D-Glucose 1-phosphate <=> alpha-D-Glucose 6-phosphate (R00959, EC 5.4.2.2). Catalysed by phosphoglucomutase: pgm (MBOE_53730).
alpha-D-Glucose 6-phosphate <=> beta-D-Glucose 6-phosphate (R02739, EC 5.3.1.9). Catalysed by glucose-6-phosphate isomerase: pgi (MBOE_24120).
beta-D-Glucose 6-phosphate <=> D-Glucono-1,5-lactone 6-phosphate. beta-D-Glucose 6-phosphate + NADP+ <=> D-Glucono-1,5-lactone 6-phosphate + NADPH + H+ (R02736, EC 1.1.1.363, 1.1.1.49). Catalysed by glucose-6-phosphate 1-dehydrogenase: zwf (MBOE_45400).
D-Glucono-1,5-lactone 6-phosphate <=> 6-Phospho-D-gluconate. D-Glucono-1,5-lactone 6-phosphate + H2O <=> 6-Phospho-D-gluconate (R02035, EC 3.1.1.31). Catalysed by 6-phosphogluconolactonase: pgl (MBOE_45420).
6-Phospho-D-gluconate <=> D-Ribulose 5-phosphate. 6-Phospho-D-gluconate + NADP+ <=> D-Ribulose 5-phosphate + CO2 + NADPH + H+ (R01528, EC 1.1.1.44). Catalysed by 6-phosphogluconate dehydrogenase: MBOE_12290, gnd (MBOE_40570).
6-Phospho-D-gluconate <=> D-Ribulose 5-phosphate. 6-Phospho-D-gluconate + NAD+ <=> D-Ribulose 5-phosphate + CO2 + NADH + H+ (R10221, EC 1.1.1.343). Catalysed by 6-phosphogluconate dehydrogenase: MBOE_12290, gnd.
beta-D-Glucose 6-phosphate <=> D-Glucono-1,5-lactone 6-phosphate. beta-D-Glucose 6-phosphate + NAD+ <=> D-Glucono-1,5-lactone 6-phosphate + NADH + H+ (R10907, EC 1.1.1.363). Catalysed by glucose-6-phosphate 1-dehydrogenase: zwf.
alpha-D-Glucose 6-phosphate <=> beta-D-Fructose 6-phosphate (R02740, EC 5.3.1.9). Catalysed by glucose-6-phosphate isomerase: pgi.
alpha-D-Glucose 6-phosphate <=> D-Fructose 6-phosphate (R13199, EC 5.3.1.9). Catalysed by glucose-6-phosphate isomerase: pgi.
D-Glucose 1-phosphate <=> D-Glucose 6-phosphate (R08639, EC 5.4.2.2). Catalysed by phosphoglucomutase: pgm.
D-Glucose 6-phosphate <=> D-Glucose. ATP + D-Glucose <=> ADP + D-Glucose 6-phosphate (R00299, EC 2.7.1.2). Catalysed by glucokinase: MBOE_62760.
D-Gluconic acid <=> 6-Phospho-D-gluconate. ATP + D-Gluconic acid <=> ADP + 6-Phospho-D-gluconate (R01737, EC 2.7.1.12). Catalysed by gluconokinase: aroK_1 (MBOE_43500).
D-Glucose 6-phosphate <=> D-Fructose 6-phosphate (R00771, EC 5.3.1.9). Catalysed by glucose-6-phosphate isomerase: pgi.
D-Glucose 6-phosphate <=> 1D-myo-Inositol 3-phosphate (R07324, EC 5.5.1.4). Catalysed by myo-inositol-1-phosphate synthase: ino1 (MBOE_11890).
1D-myo-Inositol 3-phosphate <=> myo-Inositol. 1D-myo-Inositol 3-phosphate + H2O <=> myo-Inositol + Orthophosphate (R01187, EC 3.1.3.25). Catalysed by myo-inositol-1(or 4)-monophosphatase: impA (MBOE_44190), MBOE_45260, MBOE_48150.
myo-Inositol <=> 2,4,6/3,5-Pentahydroxycyclohexanone. myo-Inositol + NAD+ <=> 2,4,6/3,5-Pentahydroxycyclohexanone + NADH + H+ (R01183, EC 1.1.1.18). Catalysed by myo-inositol 2-dehydrogenase / D-chiro-inositol 1-dehydrogenase: iolG (MBOE_33510), MBOE_33670.
Starch <=> D-Glucose 1-phosphate. Starch + Orthophosphate <=> Amylose + D-Glucose 1-phosphate (R02111, EC 2.4.1.1). Catalysed by glycogen phosphorylase: MBOE_30590; 4-alpha-glucanotransferase: malQ (MBOE_40220).
Starch <=> Maltose + Dextrin. Starch <=> Dextrin + Maltose (R02112, EC 3.2.1.1, 3.2.1.133). Catalysed by cyclomaltodextrinase / maltogenic alpha-amylase / neopullulanase: MBOE_41020; maltose alpha-D-glucosyltransferase / alpha-amylase: treS (MBOE_10250).
Maltodextrin <=> Maltose. Maltodextrin + H2O <=> Maltose (R11262, EC 3.2.1.1, 3.2.1.133). Catalysed by cyclomaltodextrinase / maltogenic alpha-amylase / neopullulanase: MBOE_41020; maltose alpha-D-glucosyltransferase / alpha-amylase: treS.
alpha,alpha-Trehalose <=> D-Glucose. alpha,alpha-Trehalose + H2O <=> 2 D-Glucose (R00010, EC 3.2.1.28). Catalysed by alpha,alpha-trehalase: MBOE_34420.
L-Homoserine <=> O-Succinyl-L-homoserine. Succinyl-CoA + L-Homoserine <=> CoA + O-Succinyl-L-homoserine (R01777, EC 2.3.1.46). Catalysed by homoserine O-acetyltransferase/O-succinyltransferase: metX (MBOE_57520).
O-Succinyl-L-homoserine <=> Succinate + L-Cystathionine. O-Succinyl-L-homoserine + L-Cysteine <=> L-Cystathionine + Succinate (R03260, EC 2.5.1.48). Catalysed by cystathionine gamma-synthase: MBOE_26870.
Succinate <=> Succinyl-CoA. ATP + Succinate + CoA <=> ADP + Orthophosphate + Succinyl-CoA (R00405, EC 6.2.1.5). Catalysed by succinyl-CoA synthetase alpha subunit: sucD (MBOE_24270); succinyl-CoA synthetase beta subunit: sucC (MBOE_24260).
Succinate <=> Fumarate. Quinone + Succinate <=> Hydroquinone + Fumarate (R02164, EC 1.3.5.1). Catalysed by succinate dehydrogenase flavoprotein subunit: sdhA_1 (MBOE_15770), sdhA_2 (MBOE_57160); succinate dehydrogenase iron-sulfur subunit: MBOE_15760, sdhB (MBOE_57170); succinate dehydrogenase cytochrome b subunit: sdhC (MBOE_57140); succinate dehydrogenase membrane anchor subunit: MBOE_57150; succinate dehydrogenase flavoprotein subunit: frdA (MBOE_23110); succinate dehydrogenase iron-sulfur subunit: MBOE_23100; succinate dehydrogenase subunit C: frdC (MBOE_23090); succinate dehydrogenase subunit D: frdD (MBOE_23080).
L-Threonine <=> Glycine. L-Threonine <=> Glycine + Acetaldehyde (R00751, EC 4.1.2.48). Catalysed by threonine aldolase: ltaE (MBOE_35270).
L-Threonine <=> 2-Oxobutanoate. L-Threonine <=> 2-Oxobutanoate + Ammonia (R00996, EC 4.3.1.19). Catalysed by threonine dehydratase: ilvA_1, MBOE_41350, ilvA_2.
beta-Citronellol <=> (R)-(+)-Citronellal. beta-Citronellol + NAD+ <=> (R)-(+)-Citronellal + NADH + H+ (R10125, EC 1.1.1.-). Catalysed by citronellol/citronellal dehydrogenase: MBOE_31050, MBOE_31160, MBOE_55510, MBOE_58310, MBOE_59460.
Penicillin <=> Penicilloic acid. Penicillin + H2O <=> Penicilloic acid (R06363, EC 3.5.2.6). Catalysed by beta-lactamase class A: MBOE_06420, MBOE_49170.
Fe-coproporphyrin III <=> Coproporphyrin III. Fe-coproporphyrin III + 2 H+ <=> Coproporphyrin III + Fe2+ (R11329, EC 4.99.1.9). Catalysed by protoporphyrin/coproporphyrin ferrochelatase: hemH.
Aminofructose 6-phosphate <=> Iminoerythrose 4-phosphate. Aminofructose 6-phosphate + D-Ribose 5-phosphate <=> Iminoerythrose 4-phosphate + Sedoheptulose 7-phosphate (R06590, EC 2.2.1.1). Catalysed by transketolase: MBOE_19560, MBOE_19570, tkt.
Cadaverine <=> 5-Aminopentanal. Cadaverine + H2O + Oxygen <=> 5-Aminopentanal + Ammonia + Hydrogen peroxide (R06740, EC 1.4.3.21). Catalysed by primary-amine oxidase: MBOE_38660, MBOE_50370.
AMP <=> ADP. ATP + AMP <=> 2 ADP (R00127, EC 2.7.4.3). Catalysed by adenylate kinase: adk (MBOE_61600).
IMP <=> 1-(5'-Phosphoribosyl)-5-formamido-4-imidazolecarboxamide. IMP + H2O <=> 1-(5'-Phosphoribosyl)-5-formamido-4-imidazolecarboxamide (R01127, EC 3.5.4.10). Catalysed by phosphoribosylaminoimidazolecarboxamide formyltransferase / IMP cyclohydrolase: purH (MBOE_24360).
IMP <=> Xanthosine 5'-phosphate. IMP + NAD+ + H2O <=> Xanthosine 5'-phosphate + NADH + H+ (R01130, EC 1.1.1.205). Catalysed by IMP dehydrogenase: MBOE_60010, guaB (MBOE_60020).
Xanthosine 5'-phosphate <=> Xanthine. Xanthosine 5'-phosphate + Diphosphate <=> Xanthine + 5-Phospho-alpha-D-ribose 1-diphosphate (R02142, EC 2.4.2.8). Catalysed by hypoxanthine phosphoribosyltransferase: hpt (MBOE_05740).
Xanthosine 5'-phosphate <=> Xanthosine. Xanthosine 5'-phosphate + H2O <=> Xanthosine + Orthophosphate (R02719, EC 3.1.3.5). Catalysed by 5'-nucleotidase: MBOE_50850.
Xanthosine <=> Xanthine. Xanthosine + H2O <=> Xanthine + D-Ribose (R02143, EC 3.2.2.1). Catalysed by purine nucleosidase: MBOE_59730.
Xanthosine <=> Xanthine. Xanthosine + Orthophosphate <=> Xanthine + alpha-D-Ribose 1-phosphate (R02297, EC 2.4.2.1). Catalysed by purine-nucleoside phosphorylase: punA (MBOE_56910); purine/pyrimidine-nucleoside phosphorylase: MBOE_01430.
L-Asparagine <=> L-Aspartate. L-Asparagine + H2O <=> L-Aspartate + Ammonia (R00485, EC 3.5.1.1). Catalysed by L-asparaginase: ansA (MBOE_22950), MBOE_44680.
Sulfate <=> Adenylyl sulfate. ATP + Sulfate <=> Diphosphate + Adenylyl sulfate (R00529, EC 2.7.7.4). Catalysed by bifunctional enzyme CysN/CysC: MBOE_17590, cysNC (MBOE_29830); sulfate adenylyltransferase subunit 2: MBOE_17600, cysD (MBOE_29820).
L-Asparagine <=> L-Aspartate. ATP + L-Aspartate + L-Glutamine + H2O <=> AMP + Diphosphate + L-Asparagine + L-Glutamate (R00578, EC 6.3.5.4). Catalysed by asparagine synthase (glutamine-hydrolysing): asnB_1 (MBOE_36600), asnB_2 (MBOE_49760).
Ethanol <=> Acetaldehyde. Ethanol + NADP+ <=> Acetaldehyde + NADPH + H+ (R00746, EC 1.1.1.2). Catalysed by alcohol dehydrogenase (NADP+): adhC2 (MBOE_52340).
Ethanol <=> Acetaldehyde. Ethanol + NAD+ <=> Acetaldehyde + NADH + H+ (R00754, EC 1.1.1.1). Catalysed by alcohol dehydrogenase: MBOE_42080, MBOE_54640; S-(hydroxymethyl)glutathione dehydrogenase / alcohol dehydrogenase: MBOE_01310, MBOE_13820, MBOE_20890; alcohol dehydrogenase, propanol-preferring: MBOE_54640, MBOE_40750.
5-Phosphoribosylamine <=> 5-Phospho-alpha-D-ribose 1-diphosphate. 5-Phosphoribosylamine + Diphosphate + L-Glutamate <=> L-Glutamine + 5-Phospho-alpha-D-ribose 1-diphosphate + H2O (R01072, EC 2.4.2.14). Catalysed by amidophosphoribosyltransferase: purF (MBOE_21390).
L-Leucine <=> 4-Methyl-2-oxopentanoate. L-Leucine + 2-Oxoglutarate <=> 4-Methyl-2-oxopentanoate + L-Glutamate (R01090, EC 2.6.1.42). Catalysed by branched-chain amino acid aminotransferase: ilvE.
Butanoyl-CoA <=> Crotonoyl-CoA. Butanoyl-CoA + FAD <=> FADH2 + Crotonoyl-CoA (R01175, EC 1.3.3.6, 1.3.8.7). Catalysed by acyl-CoA oxidase: MBOE_34970; acyl-CoA dehydrogenase: MBOE_13090, MBOE_16590, MBOE_19780, MBOE_23940, MBOE_23980, MBOE_24670, MBOE_31530, MBOE_31570, MBOE_31650, MBOE_35310, acd_1 (MBOE_50510), MBOE_54180, MBOE_54420, MBOE_55080, acd_2 (MBOE_58950), MBOE_59480.
alpha-D-Glucose <=> beta-D-Glucose (R01602, EC 5.1.3.3). Catalysed by aldose 1-epimerase: MBOE_18620.
beta-D-Glucose <=> beta-D-Glucose 6-phosphate. ATP + beta-D-Glucose <=> ADP + beta-D-Glucose 6-phosphate (R01600, EC 2.7.1.2). Catalysed by glucokinase: MBOE_62760.
beta-D-Glucose <=> beta-D-Glucose 6-phosphate. Polyphosphate + beta-D-Glucose <=> Polyphosphate + beta-D-Glucose 6-phosphate (R02187, EC 2.7.1.63). Catalysed by polyphosphate glucokinase: MBOE_48160.
Apo-[acyl-carrier protein] <=> Acyl-carrier protein. CoA + Apo-[acyl-carrier protein] <=> Adenosine 3',5'-bisphosphate + Acyl-carrier protein (R01625, EC 2.7.8.7). Catalysed by holo-[acyl-carrier protein] synthase: acpS (MBOE_32360); enterobactin synthetase component D / holo-[acyl-carrier protein] synthase: MBOE_49360.
alpha-D-Glucose <=> alpha-D-Glucose 6-phosphate. ATP + alpha-D-Glucose <=> ADP + alpha-D-Glucose 6-phosphate (R01786, EC 2.7.1.2). Catalysed by glucokinase: MBOE_62760.
(S)-3-Hydroxybutanoyl-CoA <=> Acetoacetyl-CoA. (S)-3-Hydroxybutanoyl-CoA + NAD+ <=> Acetoacetyl-CoA + NADH + H+ (R01975, EC 1.1.1.35). Catalysed by 3-hydroxyacyl-CoA dehydrogenase / enoyl-CoA hydratase / 3-hydroxybutyryl-CoA epimerase: MBOE_21990, MBOE_57950.
alpha-D-Glucose <=> alpha-D-Glucose 6-phosphate. Polyphosphate + alpha-D-Glucose <=> Polyphosphate + alpha-D-Glucose 6-phosphate (R02189, EC 2.7.1.63). Catalysed by polyphosphate glucokinase: MBOE_48160.
N-Acetylornithine <=> N-Acetyl-L-glutamate 5-semialdehyde. N-Acetylornithine + 2-Oxoglutarate <=> N-Acetyl-L-glutamate 5-semialdehyde + L-Glutamate (R02283, EC 2.6.1.11). Catalysed by acetylornithine/N-succinyldiaminopimelate aminotransferase: argD (MBOE_39270).
Prunasin <=> Mandelonitrile. Prunasin + H2O <=> Mandelonitrile + D-Glucose (R02558, EC 3.2.1.21). Catalysed by beta-glucosidase: MBOE_50190; beta-glucosidase: MBOE_12170.
Long-chain acyl-CoA <=> Long-chain alcohol. Long-chain acyl-CoA + 2 NADPH + 2 H+ <=> Long-chain alcohol + 2 NADP+ + CoA (R10104, EC 1.2.1.84). Catalysed by alcohol-forming fatty acyl-CoA reductase: MBOE_59720.
Long-chain alcohol <=> Wax ester. Long-chain acyl-CoA + Long-chain alcohol <=> CoA + Wax ester (R13459, EC 2.3.1.75). Catalysed by wax synthase / diacylglycerol O-acyltransferase: MBOE_08250, MBOE_14840, MBOE_18330, MBOE_28180, MBOE_33100, MBOE_36290, MBOE_48210, MBOE_48280, MBOE_55680.
(R,R)-Butane-2,3-diol <=> (R)-Acetoin. (R,R)-Butane-2,3-diol + NAD+ <=> (R)-Acetoin + NADH + H+ (R02946, EC 1.1.1.4). Catalysed by (R,R)-butanediol dehydrogenase / meso-butanediol dehydrogenase / diacetyl reductase: MBOE_29370, MBOE_48340; meso-butanediol dehydrogenase / (S,S)-butanediol dehydrogenase / diacetyl reductase: MBOE_29380, MBOE_45290.
Prunasin <=> Amygdalin. Prunasin + D-Glucose <=> Amygdalin + H2O (R02985, EC 3.2.1.21). Catalysed by beta-glucosidase: MBOE_50190; beta-glucosidase: MBOE_12170.
(S)-3-Hydroxybutanoyl-CoA <=> Crotonoyl-CoA. (S)-3-Hydroxybutanoyl-CoA <=> Crotonoyl-CoA + H2O (R03026, EC 4.2.1.17). Catalysed by enoyl-CoA hydratase: MBOE_26770, MBOE_32640, MBOE_45090, MBOE_52110; 3-hydroxyacyl-CoA dehydrogenase / enoyl-CoA hydratase / 3-hydroxybutyryl-CoA epimerase: MBOE_21990, MBOE_57950.
(S)-2-Methylbutanoyl-CoA <=> 2-Methylbut-2-enoyl-CoA. (S)-2-Methylbutanoyl-CoA + Acceptor <=> 2-Methylbut-2-enoyl-CoA + Reduced acceptor (R03172, EC 1.3.8.5, 1.3.8.7). Catalysed by acyl-CoA dehydrogenase: MBOE_13090, MBOE_16590, MBOE_19780, MBOE_23940, MBOE_23980, MBOE_24670, MBOE_31530, MBOE_31570, MBOE_31650, MBOE_35310, acd_1, MBOE_54180, MBOE_54420, MBOE_55080, acd_2, MBOE_59480; short-chain 2-methylacyl-CoA dehydrogenase: MBOE_32570.
Links (S)-2-Methylbutanoyl-CoA and CoA. (S)-2-Methylbutanoyl-CoA + Enzyme N6-(dihydrolipoyl)lysine <=> CoA + [Dihydrolipoyllysine-residue (2-methylpropanoyl)transferase] S-(2-methylbutanoyl)dihydrolipoyllysine (R03174, EC 2.3.1.168). Catalysed by 2-oxoisovalerate dehydrogenase E2 component (dihydrolipoyl transacylase): MBOE_32630.
(S,S)-Butane-2,3-diol <=> (S)-Acetoin. (S,S)-Butane-2,3-diol + NAD+ <=> (S)-Acetoin + NADH + H+ (R03707, EC 1.1.1.76). Catalysed by meso-butanediol dehydrogenase / (S,S)-butanediol dehydrogenase / diacetyl reductase: MBOE_29380, MBOE_45290.
5-Phosphoribosylamine <=> 5'-Phosphoribosylglycinamide. ATP + 5-Phosphoribosylamine + Glycine <=> ADP + Orthophosphate + 5'-Phosphoribosylglycinamide (R04144, EC 6.3.4.13). Catalysed by phosphoribosylamine---glycine ligase: purD (MBOE_21070).
5'-Phosphoribosylglycinamide <=> 5'-Phosphoribosyl-N-formylglycinamide. 10-Formyltetrahydrofolate + 5'-Phosphoribosylglycinamide <=> Tetrahydrofolate + 5'-Phosphoribosyl-N-formylglycinamide (R04325, EC 2.1.2.2). Catalysed by phosphoribosylglycinamide formyltransferase 1: purN (MBOE_24350).
5'-Phosphoribosyl-N-formylglycinamide <=> 2-(Formamido)-N1-(5'-phosphoribosyl)acetamidine. ATP + 5'-Phosphoribosyl-N-formylglycinamide + L-Glutamine + H2O <=> ADP + Orthophosphate + 2-(Formamido)-N1-(5'-phosphoribosyl)acetamidine + L-Glutamate (R04463, EC 6.3.5.3). Catalysed by phosphoribosylformylglycinamidine synthase subunit PurS: purS (MBOE_21250); phosphoribosylformylglycinamidine synthase subunit PurQ / glutaminase: purQ; phosphoribosylformylglycinamidine synthase subunit PurL: purL (MBOE_21310).
2-(Formamido)-N1-(5'-phosphoribosyl)acetamidine <=> Aminoimidazole ribotide. ATP + 2-(Formamido)-N1-(5'-phosphoribosyl)acetamidine <=> ADP + Orthophosphate + Aminoimidazole ribotide (R04208, EC 6.3.3.1). Catalysed by phosphoribosylformylglycinamidine cyclo-ligase: purM (MBOE_21400).
Aminoimidazole ribotide <=> 5-Carboxyamino-1-(5-phospho-D-ribosyl)imidazole. ATP + Aminoimidazole ribotide + HCO3- <=> ADP + Orthophosphate + 5-Carboxyamino-1-(5-phospho-D-ribosyl)imidazole (R07404, EC 6.3.4.18). Catalysed by 5-(carboxyamino)imidazole ribonucleotide synthase: purK (MBOE_56110).
5-Carboxyamino-1-(5-phospho-D-ribosyl)imidazole <=> 1-(5-Phospho-D-ribosyl)-5-amino-4-imidazolecarboxylate (R07405, EC 5.4.99.18). Catalysed by 5-(carboxyamino)imidazole ribonucleotide mutase: purE (MBOE_56100).
1-(5-Phospho-D-ribosyl)-5-amino-4-imidazolecarboxylate <=> 1-(5'-Phosphoribosyl)-5-amino-4-(N-succinocarboxamide)-imidazole. ATP + 1-(5-Phospho-D-ribosyl)-5-amino-4-imidazolecarboxylate + L-Aspartate <=> ADP + Orthophosphate + 1-(5'-Phosphoribosyl)-5-amino-4-(N-succinocarboxamide)-imidazole (R04591, EC 6.3.2.6). Catalysed by phosphoribosylaminoimidazole-succinocarboxamide synthase: purC (MBOE_21160).
1-(5'-Phosphoribosyl)-5-amino-4-(N-succinocarboxamide)-imidazole <=> 1-(5'-Phosphoribosyl)-5-amino-4-imidazolecarboxamide. 1-(5'-Phosphoribosyl)-5-amino-4-(N-succinocarboxamide)-imidazole <=> Fumarate + 1-(5'-Phosphoribosyl)-5-amino-4-imidazolecarboxamide (R04559, EC 4.3.2.2). Catalysed by adenylosuccinate lyase: purB (MBOE_21120).
1-(5'-Phosphoribosyl)-5-amino-4-imidazolecarboxamide <=> 1-(5'-Phosphoribosyl)-5-formamido-4-imidazolecarboxamide. 10-Formyltetrahydrofolate + 1-(5'-Phosphoribosyl)-5-amino-4-imidazolecarboxamide <=> Tetrahydrofolate + 1-(5'-Phosphoribosyl)-5-formamido-4-imidazolecarboxamide (R04560, EC 2.1.2.3). Catalysed by phosphoribosylaminoimidazolecarboxamide formyltransferase / IMP cyclohydrolase: purH.
5'-Phosphoribosylglycinamide <=> 5'-Phosphoribosyl-N-formylglycinamide. Formate + ATP + 5'-Phosphoribosylglycinamide <=> ADP + Orthophosphate + 5'-Phosphoribosyl-N-formylglycinamide (R06974, EC 6.3.1.21). Catalysed by phosphoribosylglycinamide formyltransferase 2: purT (MBOE_19110).
(2S,3S)-3-Hydroxy-2-methylbutanoyl-CoA <=> 2-Methylacetoacetyl-CoA. (2S,3S)-3-Hydroxy-2-methylbutanoyl-CoA + NAD+ <=> 2-Methylacetoacetyl-CoA + NADH + H+ (R04203, EC 1.1.1.35). Catalysed by 3-hydroxyacyl-CoA dehydrogenase / enoyl-CoA hydratase / 3-hydroxybutyryl-CoA epimerase: MBOE_21990, MBOE_57950.
(2S,3S)-3-Hydroxy-2-methylbutanoyl-CoA <=> 2-Methylbut-2-enoyl-CoA. (2S,3S)-3-Hydroxy-2-methylbutanoyl-CoA <=> 2-Methylbut-2-enoyl-CoA + H2O (R04204, EC 4.2.1.17). Catalysed by enoyl-CoA hydratase: MBOE_26770, MBOE_32640, MBOE_45090, MBOE_52110; 3-hydroxyacyl-CoA dehydrogenase / enoyl-CoA hydratase / 3-hydroxybutyryl-CoA epimerase: MBOE_21990, MBOE_57950.
2-Octaprenyl-6-methoxy-1,4-benzoquinone <=> 2-Octaprenyl-3-methyl-6-methoxy-1,4-benzoquinone. 2-Octaprenyl-6-methoxy-1,4-benzoquinone + S-Adenosyl-L-methionine <=> 2-Octaprenyl-3-methyl-6-methoxy-1,4-benzoquinone + S-Adenosyl-L-homocysteine (R04990). Catalysed by demethylmenaquinone methyltransferase / 2-methoxy-6-polyprenyl-1,4-benzoquinol methylase: menG.
1,7-Dimethylxanthine <=> 5-Acetylamino-6-formylamino-3-methyluracil (R07940, EC 2.3.1.5). Catalysed by arylamine N-acetyltransferase: MBOE_15090.
meso-2,3-Butanediol <=> (S)-Acetoin. meso-2,3-Butanediol + NAD+ <=> (S)-Acetoin + NADH + H+ (R10504, EC 1.1.1.-). Catalysed by (R,R)-butanediol dehydrogenase / meso-butanediol dehydrogenase / diacetyl reductase: MBOE_29370, MBOE_48340.
meso-2,3-Butanediol <=> (R)-Acetoin. meso-2,3-Butanediol + NAD+ <=> (R)-Acetoin + NADH + H+ (R10505, EC 1.1.1.-). Catalysed by meso-butanediol dehydrogenase / (S,S)-butanediol dehydrogenase / diacetyl reductase: MBOE_29380, MBOE_45290.
Very-long-chain acyl-CoA <=> Very-long-chain alpha-carboxyacyl-CoA. ATP + Very-long-chain acyl-CoA + HCO3- <=> ADP + Orthophosphate + Very-long-chain alpha-carboxyacyl-CoA (R13256, EC 6.4.1.-). Catalysed by acetyl-CoA/propionyl-CoA/long-chain acyl-CoA carboxylase, biotin carboxylase, biotin carboxyl carrier protein: MBOE_56280; long-chain acyl-CoA carboxylase carboxyl transferase subunit: MBOE_09110; propionyl-CoA/long-chain acyl-CoA carboxylase carboxyl transferase subunit: MBOE_56200; acyl-CoA carboxylase epsilon subunit: MBOE_56210.
Bilirubin <=> Biliverdin. Bilirubin + Oxidised coenzyme F420-(gamma-Glu)n <=> Biliverdin + Reduced coenzyme F420-(gamma-Glu)n (R12481, EC 1.3.98.-). Catalysed by F420H(2)-dependent biliverdin reductase: MBOE_38340.
Links Long-chain (3R)-3-hydroxyacyl-[acyl-carrier protein] and Long-chain trans-2-enoyl-[acyl-carrier protein]. Long-chain (3R)-3-hydroxyacyl-[acyl-carrier protein] <=> Long-chain trans-2-enoyl-[acyl-carrier protein] + H2O (R13260, EC 4.2.1.-). Catalysed by meromycolic acid (3R)-3-hydroxyacyl-[acyl-carrier protein] dehydratase HadA: MBOE_62980; meromycolic acid (3R)-3-hydroxyacyl-[acyl-carrier protein] dehydratase HadB: MBOE_62970; meromycolic acid (3R)-3-hydroxyacyl-[acyl-carrier protein] dehydratase HadAB: MBOE_11570.
Links Very-long-chain (3R)-3-hydroxyacyl-[acyl-carrier protein] and Very-long-chain 3-oxoacyl-[acyl-carrier protein]. Very-long-chain (3R)-3-hydroxyacyl-[acyl-carrier protein] + NADP+ <=> Very-long-chain 3-oxoacyl-[acyl-carrier protein] + NADPH + H+ (R13263, EC 1.1.1.-). Catalysed by meromycolic acid 3-oxoacyl-[acyl-carrier protein] reductase: fabG_4.
Links Very-long-chain (3R)-3-hydroxyacyl-[acyl-carrier protein] and Very-long-chain trans-2-enoyl-[acyl-carrier protein]. Very-long-chain (3R)-3-hydroxyacyl-[acyl-carrier protein] <=> Very-long-chain trans-2-enoyl-[acyl-carrier protein] + H2O (R13264, EC 4.2.1.-). Catalysed by meromycolic acid (3R)-3-hydroxyacyl-[acyl-carrier protein] dehydratase HadA: MBOE_62980; meromycolic acid (3R)-3-hydroxyacyl-[acyl-carrier protein] dehydratase HadB: MBOE_62970; meromycolic acid (3R)-3-hydroxyacyl-[acyl-carrier protein] dehydratase HadAB: MBOE_11570.
Links Very-long-chain acyl-[acyl-carrier protein] and Very-long-chain trans-2-enoyl-[acyl-carrier protein]. Very-long-chain acyl-[acyl-carrier protein] + NAD+ <=> Very-long-chain trans-2-enoyl-[acyl-carrier protein] + NADH + H+ (R13265, EC 1.3.1.118). Catalysed by meromycolic acid enoyl-[acyl-carrier protein] reductase: inhA.
Meromycolic acid <=> Meromycoloyl-[acp Pks13]. ATP + Meromycolic acid + Acyl-carrier protein <=> AMP + Diphosphate + Meromycoloyl-[acp Pks13] (R13274, EC 6.2.1.-). Catalysed by fatty acyl-AMP ligase FadD32: MBOE_09130.
Trehalose mycolic-beta-ketoester <=> Trehalose monomycolate. Trehalose monomycolate + NADP+ <=> Trehalose mycolic-beta-ketoester + NADPH + H+ (R13276). Catalysed by mycolic acid reductase: MBOE_32500.
Trehalose monomycolate <=> Trehalose dimycolate + alpha,alpha-Trehalose. 2 Trehalose monomycolate <=> alpha,alpha-Trehalose + Trehalose dimycolate (R13277, EC 2.3.1.122). Catalysed by diacylglycerol O-acyltransferase / trehalose O-mycolyltransferase / mycolyltransferase Ag85: fbpC_1, MBOE_09170, MBOE_09180, MBOE_10840, MBOE_40980, fbpB.
Trehalose dimycolate <=> Mycolic acid. Trehalose dimycolate + H2O <=> Mycolic acid + Trehalose monomycolate (R13279). Catalysed by trehalose dimycolate hydrolase: MBOE_23900, MBOE_61060; trehalose dimycolate hydrolase: MBOE_54040.
UDP-glucose <=> D-Glucose 1-phosphate. UTP + D-Glucose 1-phosphate <=> Diphosphate + UDP-glucose (R00289, EC 2.7.7.9). Catalysed by UTP--glucose-1-phosphate uridylyltransferase: MBOE_07470, galU (MBOE_24840).
UDP-glucose <=> Amylose. UDP-glucose + Amylose <=> UDP + Amylose (R00292, EC 2.4.1.11). Catalysed by glycogen synthase: MBOE_52010.
D-Fructose <=> D-Fructose 6-phosphate. ATP + D-Fructose <=> ADP + D-Fructose 6-phosphate (R00760, EC 2.7.1.4). Catalysed by fructokinase: MBOE_23890.
Sucrose <=> D-Fructose. Sucrose + H2O <=> D-Fructose + D-Glucose (R00801, EC 3.2.1.20). Catalysed by alpha-glucosidase: MBOE_33200.
UDP-glucose <=> alpha,alpha'-Trehalose 6-phosphate. UDP-glucose + alpha-D-Glucose 6-phosphate <=> UDP + alpha,alpha'-Trehalose 6-phosphate (R02737, EC 2.4.1.15). Catalysed by trehalose 6-phosphate synthase: otsA (MBOE_20600).
alpha,alpha'-Trehalose 6-phosphate <=> alpha,alpha-Trehalose. alpha,alpha'-Trehalose 6-phosphate + H2O <=> alpha,alpha-Trehalose + Orthophosphate (R02778, EC 3.1.3.12). Catalysed by trehalose 6-phosphate phosphatase: otsB (MBOE_05050).
(S)-3-Methyl-2-oxopentanoic acid + Enzyme N6-(lipoyl)lysine <=> [Dihydrolipoyllysine-residue (2-methylpropanoyl)transferase] S-(2-methylbutanoyl)dihydrolipoyllysine + CO2 (R04225, EC 1.2.4.4). Catalysed by 2-oxoisovalerate dehydrogenase E1 component subunit alpha: MBOE_32610; 2-oxoisovalerate dehydrogenase E1 component subunit beta: MBOE_32620; 2-oxoisovalerate dehydrogenase E1 component: MBOE_50700.
Enzyme N6-(dihydrolipoyl)lysine + NAD+ <=> Enzyme N6-(lipoyl)lysine + NADH + H+ (R07618, EC 1.8.1.4). Catalysed by dihydrolipoyl dehydrogenase: lpdA, pdhD.
Long-chain acyl-[acyl-carrier protein] + NAD+ <=> Long-chain trans-2-enoyl-[acyl-carrier protein] + NADH + H+ (R13261, EC 1.3.1.118). Catalysed by meromycolic acid enoyl-[acyl-carrier protein] reductase: inhA.

Other genes on the map:
MBOE_38150: hydrolase [K12251; EC 3.5.1.53]
MBOE_09120: polyketide synthase [K12437]

Name of this pathway: Biosynthesis of secondary metabolites - Mycolicibacterium boenickei
KEGG pathway mbok01110

Modules complete in this genome:
Valine/isoleucine biosynthesis, pyruvate => valine / 2-oxobutanoate => isoleucine (M00019)
Shikimate pathway, phosphoenolpyruvate + erythrose-4P => chorismate (M00022)
Histidine biosynthesis, PRPP => histidine (M00026)
Glyoxylate cycle (M00012)
Pantothenate biosynthesis, valine/L-aspartate => pantothenate (M00119)
Threonine biosynthesis, aspartate => homoserine => threonine (M00018)
Leucine biosynthesis, 2-oxoisovalerate => 2-oxoisocaproate (M00432)
Siroheme biosynthesis, glutamyl-tRNA => siroheme (M00846)
dTDP-L-Rha biosynthesis, Glc-1P => dTDP-L-Rha (M00793)
Ergothioneine biosynthesis, bacteria, histidine => ergothioneine (M01062)
Ornithine-ammonia cycle (M00978)
